filtered-Reactions.tbl (DriesClose/Validation-PaRMMoSaHN): sucrose degradation II (sucrose synthase)
Organism: an organism or community that the file does not name
10 reactions and 6 genes.

1. UTP:alpha-D-glucose-1-phosphate uridylyltransferase (rxn00213_c0), EC 2.7.7.64, 2.7.7.9
   UTP + Glucose-1-phosphate ⇌ PPi + UDP-glucose  (cytosol)
   Genes: EGBHEG_08060 or EGBHEG_22175

2. alpha-D-Glucose 1-phosphate 1,6-phosphomutase (rxn00704_c0), EC 5.4.2.2, 2.7.5.1
   Glucose-1-phosphate ⇌ D-glucose-6-phosphate  (cytosol)
   Genes: EGBHEG_18405

3. D-glucose-6-phosphate aldose-ketose-isomerase (rxn00558_c0), EC 5.3.1.9
   D-glucose-6-phosphate ⇌ D-fructose-6-phosphate  (cytosol)
   Genes: EGBHEG_08375 or EGBHEG_23370

4. beta-D-Glucose 6-phosphate ketol-isomerase (rxn02380_c0), EC 5.3.1.9
   beta-D-Glucose 6-phosphate ⇌ D-fructose-6-phosphate  (cytosol)
   Genes: EGBHEG_08375 or EGBHEG_23370

5. alpha-D-Glucose 6-phosphate ketol-isomerase (rxn01977_c0), EC 5.3.1.9
   D-glucose-6-phosphate ⇌ beta-D-Glucose 6-phosphate  (cytosol)
   Genes: EGBHEG_08375 or EGBHEG_23370

6. alpha-D-glucose 1,6-phosphomutase (rxn12204_c0), EC 5.4.2.2, 2.7.5.1
   Glucose-1-phosphate ⇌ beta-D-Glucose 6-phosphate  (cytosol)
   Genes: EGBHEG_18405

7. D-Ribose 1,5-phosphomutase (rxn00778_c0), EC 5.4.2.7, 2.7.5.6
   Ribose 1-phosphate ⇌ ribose-5-phosphate  (cytosol)
   Genes: EGBHEG_16090 or EGBHEG_18405

8. alpha-D-Hexose 1-phosphate 1,6-phosphomutase (rxn02379_c0), EC 5.4.2.2, 2.7.5.1
   alpha-D-Hexose 1-phosphate ⇌ alpha-D-Hexose 6-phosphate  (cytosol)
   Genes: EGBHEG_18405

9. D-Ribose 1,5-phosphomutase (rxn15115_c0), EC 5.4.2.7, 2.7.5.6
   Ribose 1-phosphate ⇌ alpha-D-Ribose 5-phosphate  (cytosol)
   Genes: EGBHEG_16090 or EGBHEG_18405

10. alpha-D-Glucose 6-phosphate ketol-isomerase (rxn15364_c0), EC 5.3.1.9
   6-O-phosphonato-alpha-D-glucopyranose ⇌ 6-O-phosphonato-beta-D-fructofuranose  (cytosol)
   Genes: EGBHEG_08375 or EGBHEG_23370